One subsystem of Model_iCZ946 (Fabian11lrg/CobraPy-Model-Photosynthesis), a genome-scale metabolic model of an organism or community that the file does not name: 3 reactions and 1 gene.

1. glutamate---ammonia ligase, mitochondria, EC 6.3.1.2
   ATP + L-Glutamate + Ammonium -> ADP + L-Glutamine + H+ + Phosphate  (mitochondrion)
   Genes: maker_Scaffold_352-augustus-gene-0.92

2. glutamate---ammonia ligase, chloroplast, EC 6.3.1.2
   ATP + L-Glutamate + Ammonium -> ADP + L-Glutamine + H+ + Phosphate  (chloroplast)
   Genes: maker_Scaffold_352-augustus-gene-0.92

3. glutamate synthase (NADH), EC 1.4.1.14
   2-Oxoglutarate + L-Glutamine + H+ + NADH -> 2 L-Glutamate + NAD+  (chloroplast)

Subsystem: Glutamate metabolism;Nitrogen metabolism